Chondroitin sulfate degradation in Homo sapiens
Subsystem of blankName (saracardoso/Metabolic_Models), a genome-scale metabolic model of Homo sapiens. It holds 44 reactions and 17 genes.

reaction | equation | compartment | EC | gene rule | PMID
MAR07501 | chondroitin sulfate A (GalNAc4S-GlcA) proteoglycan + H2O => [protein]-L-serine + chondroitin sulfate A (GalNAc4S-GlcA), free chain | lysosome | - | - | -
MAR07502 | chondroitin sulfate A (GalNAc4S-GlcA), free chain + H2O => chondroitin sulfate A (GalNAc4S-GlcA), degradation product 1 + H+ + sulfate | lysosome | 3.1.6.12 | ARSB | -
MAR07504 | chondroitin sulfate A (GalNAc4S-GlcA), degradation product 1 + H2O => chondroitin sulfate A (GalNAc4S-GlcA), degradation product 2 + N-acetylgalactosamine | lysosome | 3.2.1.52 | HEXB or HEXD or HEXA | -
MAR07505 | chondroitin sulfate A (GalNAc4S-GlcA), degradation product 2 + H2O => chondroitin sulfate A (GalNAc4S-GlcA), degradation product 3 + glucuronate | lysosome | 3.2.1.31 | KL or GUSB | -
MAR07506 | chondroitin sulfate A (GalNAc4S-GlcA), degradation product 3 + H2O => chondroitin sulfate A (GalNAc4S-GlcA), degradation product 4 + H+ + sulfate | lysosome | 3.1.6.12 | ARSB | -
MAR07507 | chondroitin sulfate A (GalNAc4S-GlcA), degradation product 4 + H2O => chondroitin sulfate A (GalNAc4S-GlcA), degradation product 5 + N-acetylgalactosamine | lysosome | 3.2.1.35, 3.2.1.52 | HEXB or HYAL2 or HYAL4 or SPAM1 or HYAL1 or HEXD or HYAL3 or HEXA | -
MAR07508 | chondroitin sulfate A (GalNAc4S-GlcA), degradation product 5 + 4 H2O => D-xylose + 2 galactose + glucuronate + H+ + sulfate | lysosome | - | - | -
MAR07503 | chondroitin sulfate A (GalNAc4S-GlcA), free chain + 2 H2O => chondroitin sulfate A (GalNAc4S-GlcA), degradation product 2 + H+ + N-acetylgalactosamine + sulfate | lysosome | 3.2.1.35, 3.2.1.52 | HEXB or HYAL2 or HYAL4 or SPAM1 or HYAL1 or HEXD or HYAL3 or HEXA | -
MAR07513 | chondroitin sulfate B - dermatan sulfate (IdoA2S-GalNAc4S) proteoglycan + H2O => [protein]-L-serine + chondroitin sulfate B - dermatan sulfate (IdoA2S-GalNAc4S), free chain | lysosome | - | - | -
MAR07514 | chondroitin sulfate B - dermatan sulfate (IdoA2S-GalNAc4S), free chain + H2O => chondroitin sulfate B - dermatan sulfate (IdoA2S-GalNAc4S), degradation product 1 + H+ + sulfate | lysosome | 3.1.6.12 | ARSB | -
MAR07516 | chondroitin sulfate B - dermatan sulfate (IdoA2S-GalNAc4S), degradation product 1 + H2O => chondroitin sulfate B - dermatan sulfate (IdoA2S-GalNAc4S), degradation product 2 + N-acetylgalactosamine | lysosome | 3.2.1.52 | HEXB or HEXD or HEXA | -
MAR07517 | chondroitin sulfate B - dermatan sulfate (IdoA2S-GalNAc4S), degradation product 2 + H2O => chondroitin sulfate B - dermatan sulfate (IdoA2S-GalNAc4S), degradation product 3 + H+ + sulfate | lysosome | 3.1.6.13 | IDS | -
MAR07518 | chondroitin sulfate B - dermatan sulfate (IdoA2S-GalNAc4S), degradation product 3 + H2O => chondroitin sulfate A (GalNAc4S-GlcA), degradation product 3 + L-iduronic acid | lysosome | 3.2.1.76 | IDUA | -
MAR07515 | chondroitin sulfate B - dermatan sulfate (IdoA2S-GalNAc4S), free chain + 2 H2O => chondroitin sulfate B - dermatan sulfate (IdoA2S-GalNAc4S), degradation product 2 + H+ + N-acetylgalactosamine + sulfate | lysosome | 3.2.1.35, 3.2.1.52 | HEXB or HYAL2 or HYAL4 or SPAM1 or HYAL1 or HEXD or HYAL3 or HEXA | -
MAR07525 | chondroitin sulfate C (GalNAc6S-GlcA) proteoglycan + H2O => [protein]-L-serine + chondroitin sulfate C (GalNAc6S-GlcA), free chain | lysosome | - | - | -
MAR07526 | chondroitin sulfate C (GalNAc6S-GlcA), free chain + H2O => chondroitin sulfate C (GalNAc6S-GlcA), degradation product 1 + H+ + sulfate | lysosome | 3.1.6.4, 3.2.1.18, 3.2.1.23, 3.4.16.5 | CTSA and GALNS and GLB1 and NEU1 | -
MAR07528 | chondroitin sulfate C (GalNAc6S-GlcA), degradation product 1 + H2O => chondroitin sulfate C (GalNAc6S-GlcA), degradation product 2 + N-acetylgalactosamine | lysosome | 3.2.1.52 | HEXB or HEXD or HEXA | -
MAR07529 | chondroitin sulfate C (GalNAc6S-GlcA), degradation product 2 + H2O => chondroitin sulfate C (GalNAc6S-GlcA), degradation product 3 + glucuronate | lysosome | 3.2.1.31 | KL or GUSB | -
MAR07530 | chondroitin sulfate C (GalNAc6S-GlcA), degradation product 3 + H2O => chondroitin sulfate C (GalNAc6S-GlcA), degradation product 4 + H+ + sulfate | lysosome | 3.1.6.4, 3.2.1.18, 3.2.1.23, 3.4.16.5 | CTSA and GALNS and GLB1 and NEU1 | -
MAR07532 | chondroitin sulfate C (GalNAc6S-GlcA), degradation product 4 + H2O => chondroitin sulfate C (GalNAc6S-GlcA), degradation product 5 + N-acetylgalactosamine | lysosome | 3.2.1.52 | HEXB or HEXD or HEXA | -
MAR07533 | chondroitin sulfate C (GalNAc6S-GlcA), degradation product 5 + 4 H2O => D-xylose + 2 galactose + glucuronate + H+ + sulfate | lysosome | - | - | -
MAR07531 | chondroitin sulfate C (GalNAc6S-GlcA), degradation product 3 + 2 H2O => chondroitin sulfate C (GalNAc6S-GlcA), degradation product 5 + H+ + N-acetylgalactosamine + sulfate | lysosome | 3.2.1.52 | HEXB or HEXD or HEXA | -
MAR07527 | chondroitin sulfate C (GalNAc6S-GlcA), free chain + 2 H2O => chondroitin sulfate C (GalNAc6S-GlcA), degradation product 2 + H+ + N-acetylgalactosamine + sulfate | lysosome | 3.2.1.52 | HEXB or HEXD or HEXA | -
MAR07541 | chondroitin sulfate D (GlcNAc6S-GlcA2S) proteoglycan + H2O => [protein]-L-serine + chondroitin sulfate D (GlcNAc6S-GlcA2S), free chain | lysosome | - | - | -
MAR07542 | chondroitin sulfate D (GlcNAc6S-GlcA2S), free chain + H2O => chondroitin sulfate D (GlcNAc6S-GlcA2S), degradation product 1 + H+ + sulfate | lysosome | 3.1.6.4, 3.2.1.18, 3.2.1.23, 3.4.16.5 | CTSA and GALNS and GLB1 and NEU1 | -
MAR07544 | chondroitin sulfate D (GlcNAc6S-GlcA2S), degradation product 1 + H2O => chondroitin sulfate D (GlcNAc6S-GlcA2S), degradation product 2 + N-acetylgalactosamine | lysosome | 3.2.1.52 | HEXB or HEXD or HEXA | -
MAR07545 | chondroitin sulfate D (GlcNAc6S-GlcA2S), degradation product 2 + H2O => chondroitin sulfate D (GlcNAc6S-GlcA2S), degradation product 3 + H+ + sulfate | lysosome | - | - | -
MAR07546 | chondroitin sulfate D (GlcNAc6S-GlcA2S), degradation product 3 + H2O => chondroitin sulfate D (GlcNAc6S-GlcA2S), degradation product 4 + glucuronate | lysosome | 3.2.1.31 | KL or GUSB | -
MAR07547 | chondroitin sulfate D (GlcNAc6S-GlcA2S), degradation product 4 + H2O => chondroitin sulfate D (GlcNAc6S-GlcA2S), degradation product 5 + H+ + sulfate | lysosome | 3.1.6.4, 3.2.1.18, 3.2.1.23, 3.4.16.5 | CTSA and GALNS and GLB1 and NEU1 | -
MAR07549 | chondroitin sulfate D (GlcNAc6S-GlcA2S), degradation product 5 + H2O => chondroitin sulfate D (GlcNAc6S-GlcA2S), degradation product 6 + N-acetylgalactosamine | lysosome | 3.2.1.52 | HEXB or HEXD or HEXA | -
MAR07550 | chondroitin sulfate D (GlcNAc6S-GlcA2S), degradation product 6 + H2O => chondroitin sulfate C (GalNAc6S-GlcA), degradation product 5 + H+ + sulfate | lysosome | - | - | -
MAR07548 | chondroitin sulfate D (GlcNAc6S-GlcA2S), degradation product 4 + 2 H2O => chondroitin sulfate D (GlcNAc6S-GlcA2S), degradation product 6 + H+ + N-acetylgalactosamine + sulfate | lysosome | 3.2.1.52 | HEXB or HEXD or HEXA | -
MAR07543 | chondroitin sulfate D (GlcNAc6S-GlcA2S), free chain + 2 H2O => chondroitin sulfate D (GlcNAc6S-GlcA2S), degradation product 2 + H+ + N-acetylgalactosamine + sulfate | lysosome | 3.2.1.52 | HEXB or HEXD or HEXA | -
MAR07557 | chondroitin sulfate E (GalNAc4,6diS-GlcA) proteoglycan + H2O => [protein]-L-serine + chondroitin sulfate E (GalNAc4,6diS-GlcA), free chain | lysosome | - | - | -
MAR07558 | chondroitin sulfate E (GalNAc4,6diS-GlcA), free chain + H2O => chondroitin sulfate E (GalNAc4,6diS-GlcA), degradation product 1 + H+ + sulfate | lysosome | 3.1.6.12 | ARSB | -
MAR07560 | chondroitin sulfate E (GalNAc4,6diS-GlcA), degradation product 1 + H2O => chondroitin sulfate E (GalNAc4,6diS-GlcA), degradation product 2 + H+ + sulfate | lysosome | 3.1.6.4, 3.2.1.18, 3.2.1.23, 3.4.16.5 | CTSA and GALNS and GLB1 and NEU1 | -
MAR07561 | chondroitin sulfate E (GalNAc4,6diS-GlcA), degradation product 2 + H2O => chondroitin sulfate E (GalNAc4,6diS-GlcA), degradation product 3 + N-acetylgalactosamine | lysosome | 3.2.1.52 | HEXB or HEXD or HEXA | -
MAR07562 | chondroitin sulfate E (GalNAc4,6diS-GlcA), degradation product 3 + H2O => chondroitin sulfate E (GalNAc4,6diS-GlcA), degradation product 4 + glucuronate | lysosome | 3.2.1.31 | KL or GUSB | -
MAR07563 | chondroitin sulfate E (GalNAc4,6diS-GlcA), degradation product 4 + 3 H2O => chondroitin sulfate E (GalNAc4,6diS-GlcA), degradation product 7 + 2 H+ + N-acetylgalactosamine + 2 sulfate | lysosome | 3.2.1.52 | HEXB or HEXD or HEXA | -
MAR07567 | chondroitin sulfate E (GalNAc4,6diS-GlcA), degradation product 7 + 5 H2O => D-xylose + 2 galactose + glucuronate + 2 H+ + 2 sulfate | lysosome | - | - | -
MAR07564 | chondroitin sulfate E (GalNAc4,6diS-GlcA), degradation product 4 + H2O => chondroitin sulfate E (GalNAc4,6diS-GlcA), degradation product 5 + H+ + sulfate | lysosome | 3.1.6.12 | ARSB | -
MAR07565 | chondroitin sulfate E (GalNAc4,6diS-GlcA), degradation product 5 + H2O => chondroitin sulfate E (GalNAc4,6diS-GlcA), degradation product 6 + H+ + sulfate | lysosome | 3.4.16.5, 3.2.1.35, 3.1.6.4, 3.2.1.23 | CTSA or HYAL2 or HYAL4 or SPAM1 or HYAL1 or GALNS or GLB1 or HYAL3 | -
MAR07566 | chondroitin sulfate E (GalNAc4,6diS-GlcA), degradation product 6 + H2O => chondroitin sulfate E (GalNAc4,6diS-GlcA), degradation product 7 + N-acetylgalactosamine | lysosome | 3.2.1.52 | HEXB or HEXD or HEXA | -
MAR07559 | chondroitin sulfate E (GalNAc4,6diS-GlcA), free chain + 3 H2O => chondroitin sulfate E (GalNAc4,6diS-GlcA), degradation product 3 + 2 H+ + N-acetylgalactosamine + 2 sulfate | lysosome | 3.2.1.35, 3.2.1.52 | HEXB or HYAL2 or HYAL4 or SPAM1 or HYAL1 or HEXD or HYAL3 or HEXA | -

Genes: ARSB, HEXB, HYAL2, HYAL4, SPAM1, HYAL1, HEXD, HYAL3, HEXA, KL, GUSB, IDS, IDUA, CTSA, GALNS, GLB1, NEU1